# Tryptophan metabolism - Cobetia sp. cqz5-12
KEGG pathway cobc00380
Organism: Cobetia sp. cqz5-12 (Prokaryotes > Bacteria > other Gammaproteobacteria > Cobetia)
Genes are placed on KEGG's reference pathway by orthology. The organism may not use every step.
Only part of this genome's gene assignments is listed here.
Class: Metabolism > Amino acid metabolism

## Reactions
  3-Hydroxyanthranilate => Cinnavalininate. 2 3-Hydroxyanthranilate + 4 Oxygen <=> Cinnavalininate + 2 Superoxide + 2 Hydrogen peroxide + 2 H+ (R02670, EC 1.11.1.6). Catalysed by catalase: katE (F8A90_02645), F8A90_02650, F8A90_10815.
  Indole-3-acetaldehyde => Indole-3-acetate. Indole-3-acetaldehyde + NAD+ + H2O <=> Indole-3-acetate + NADH + H+ (R02678, EC 1.2.1.3). Catalysed by aldehyde dehydrogenase (NAD+): F8A90_06750, F8A90_10625.
  (Indol-3-yl)acetamide => Indole-3-acetate. (Indol-3-yl)acetamide + H2O <=> Indole-3-acetate + Ammonia (R03096, EC 3.5.1.4). Catalysed by amidase: F8A90_08395.
  2-Oxoadipate => Glutaryl-CoA. 2-Oxoadipate + CoA + NAD+ <=> Glutaryl-CoA + CO2 + NADH + H+ (R01933, EC 1.2.1.-). Catalysed by dihydrolipoyl dehydrogenase: lpdA (F8A90_02540), F8A90_06010; 2-oxoglutarate dehydrogenase E2 component (dihydrolipoamide succinyltransferase): odhB (F8A90_02535).
  Crotonoyl-CoA => (S)-3-Hydroxybutanoyl-CoA. (S)-3-Hydroxybutanoyl-CoA <=> Crotonoyl-CoA + H2O (R03026, EC 4.2.1.17). Catalysed by 3-hydroxyacyl-CoA dehydrogenase / enoyl-CoA hydratase / 3-hydroxybutyryl-CoA epimerase / enoyl-CoA isomerase: fadB (F8A90_02950).
  (S)-3-Hydroxybutanoyl-CoA => Acetoacetyl-CoA. (S)-3-Hydroxybutanoyl-CoA + NAD+ <=> Acetoacetyl-CoA + NADH + H+ (R01975, EC 1.1.1.35). Catalysed by 3-hydroxyacyl-CoA dehydrogenase / enoyl-CoA hydratase / 3-hydroxybutyryl-CoA epimerase / enoyl-CoA isomerase: fadB.
  Acetoacetyl-CoA => Acetyl-CoA. 2 Acetyl-CoA <=> CoA + Acetoacetyl-CoA (R00238, EC 2.3.1.9). Catalysed by acetyl-CoA C-acetyltransferase: F8A90_00775, F8A90_02740.
  5-Hydroxyindoleacetaldehyde => 5-Hydroxyindoleacetate. 5-Hydroxyindoleacetaldehyde + NAD+ + H2O <=> 5-Hydroxyindoleacetate + H+ + NADH (R04903, EC 1.2.1.3). Catalysed by aldehyde dehydrogenase (NAD+): F8A90_06750, F8A90_10625.
